Fatty acid activation in Plasmodium berghei ANKA
Subsystem of Plasmodium berghei ANKA_GCF_900002375.2.faa (wupeng1998/PEAR), a genome-scale metabolic model of Plasmodium berghei ANKA. It holds 6 reactions and 6 genes.
The model file names no subsystems; reactions are grouped by the subsystem or pathway that their identifiers have in BiGG, VMH, KEGG or MetaCyc, so a group may be only a fragment of its pathway.

- ATP + Coenzyme A + Hexadecanoate (n-C16:0) => AMP + Palmitoyl-CoA (n-C16:0CoA) + Diphosphate in the cytosol. Fatty acid  CoA ligase  hexadecanoate (EC 6.2.1.3), encoded by XP_034419646.1 or XP_034420001.1 or XP_034422394.1 or XP_034422754.1 or XP_034423073.1 or XP_034424360.1.
- ATP + Coenzyme A + Hexadecenoate (n-C16:1) => AMP + Hexadecenoyl-CoA (n-C16:1CoA) + Diphosphate in the cytosol. Fatty acid  CoA ligase  hexadecenoate, encoded by XP_034419646.1 or XP_034420001.1 or XP_034422394.1 or XP_034422754.1 or XP_034423073.1 or XP_034424360.1.
- ATP + Coenzyme A + Octadecanoate (n-C18:0) => AMP + Diphosphate + Stearoyl-CoA (n-C18:0CoA) in the cytosol. Fatty acid  CoA ligase  octadecanoate (EC 6.2.1.3), encoded by XP_034419646.1 or XP_034420001.1 or XP_034422394.1 or XP_034422754.1 or XP_034423073.1 or XP_034424360.1.
- ATP + Coenzyme A + Octadecenoate (n-C18:1) => AMP + Octadecenoyl-CoA (n-C18:1CoA) + Diphosphate in the cytosol. Fatty acid  CoA ligase  octadecenoate, encoded by XP_034419646.1 or XP_034420001.1 or XP_034422394.1 or XP_034422754.1 or XP_034423073.1 or XP_034424360.1.
- ATP + Coenzyme A + Linoleic acid (all cis C18:2) n-6 => AMP + Linoleic coenzyme A + Diphosphate in the cytosol. Linoleic acid:CoA ligase (AMP-forming) (EC 6.2.1.3), encoded by XP_034419646.1 or XP_034420001.1 or XP_034422394.1 or XP_034422754.1 or XP_034423073.1 or XP_034424360.1.
- ATP + Coenzyme A + Octanoate (n-C8:0) => AMP + Octanoyl-CoA (n-C8:0CoA) + Diphosphate in the cytosol. Fatty-acid--CoA ligase (octanoate) (EC 6.2.1.3), encoded by XP_034419646.1 or XP_034420001.1 or XP_034422394.1 or XP_034422754.1 or XP_034423073.1 or XP_034424360.1.

Genes: XP_034419646.1, XP_034420001.1, XP_034422394.1, XP_034422754.1, XP_034423073.1, XP_034424360.1